Histidine metabolism in an organism or community that the file does not name
Subsystem of SRR9220169.asm1 (Gibbons-Lab/2021_microbiome_course_data), a genome-scale metabolic model of an organism or community that the file does not name. It holds 7 reactions and 3 genes.
The model file names no subsystems; reactions are grouped by the subsystem or pathway that their identifiers have in BiGG, VMH, KEGG or MetaCyc, so a group may be only a fragment of its pathway.

1. Histidinol-phosphate transaminase, EC 2.6.1.9
   L-Glutamate + 3-(Imidazol-4-yl)-2-oxopropyl phosphate → 2-Oxoglutarate + L-Histidinol phosphate  (cytosol)
   Genes: k141_37_86

2. Histidinol-phosphatase, EC 3.1.3.15
   H2O + L-Histidinol phosphate → L-Histidinol + Phosphate  (cytosol)

3. Histidinol dehydrogenase, cytosol, EC 1.1.1.23
   H2O + L-Histidinol + 2 Nicotinamide adenine dinucleotide → 3 H+ + L-Histidine + 2 Nicotinamide adenine dinucleotide - reduced  (cytosol)

4. Phosphoribosylpyrophosphate synthetase, EC 2.7.6.1
   ATP + Alpha-D-Ribose 5-phosphate ⇌ AMP + H+ + 5-Phospho-alpha-D-ribose 1-diphosphate  (cytosol)
   Genes: k141_25_98 or k141_37_102

5. ATP phosphoribosyltransferase, EC 2.4.2.17
   ATP + 5-Phospho-alpha-D-ribose 1-diphosphate → Diphosphate + 1-(5-Phosphoribosyl)-ATP  (cytosol)

6. Phosphoribosyl-ATP pyrophosphatase, EC 3.6.1.31
   H2O + 1-(5-Phosphoribosyl)-ATP → H+ + Diphosphate + 1-(5-Phosphoribosyl)-AMP  (cytosol)

7. 1-(5-phosphoribosyl)-5-[(5-phosphoribosylamino)methylideneamino)imidazole-4-carboxamide isomerase, EC 5.3.1.16
   1-(5-Phosphoribosyl)-5-[(5-phosphoribosylamino)methylideneamino]imidazole-4-carboxamide ⇌ 5-[(5-phospho-1-deoxyribulos-1-ylamino)methylideneamino]-1-(5-phosphoribosyl)imidazole-4-carboxamide  (cytosol)

Genes: k141_37_86, k141_25_98, k141_37_102